One subsystem of SRR9205656.asm1 (Gibbons-Lab/2021_microbiome_course_data), a genome-scale metabolic model of an organism or community that the file does not name: 4 reactions and 3 genes.
The model file names no subsystems; reactions are grouped by the subsystem or pathway that their identifiers have in BiGG, VMH, KEGG or MetaCyc, so a group may be only a fragment of its pathway.

- 2 Ferrocytochrome C [cytosol] + 4 H+ [cytosol] + 0.5 O2 [cytosol] -> 2 Ferricytochrome c [cytosol] + H2O [cytosol] + 2 H+ [periplasm]. Cytochrome-c oxidase (2 protons translocated) periplasm (EC 1.9.3.1), no gene assigned. MetaNetX MNXR138189.
- Ferricytochrome c + Ferrocytochrome c C42H53FeN8O6S2 <-> Ferricytochrome b + Ferrocytochrome C in the cytosol. Cytochrome b Cytochrome c electron transfer, encoded by k141_15_50. MetaNetX MNXR138199.
- 2 Ferricytochrome b [cytosol] + Menaquinol 8 [cytosol] -> 2 Ferrocytochrome c C42H53FeN8O6S2 [cytosol] + 2 H+ [periplasm] + Menaquinone 8 [cytosol]. Cytochrome b Menaquinone oxidoreductase, no gene assigned. MetaNetX MNXR97034.
- FADH2 + Menaquinone 8 -> FAD + Menaquinol 8 in the cytosol. Menaquinone:FAD oxidoreductase, encoded by k141_25_57 or (k141_25_57 and k141_25_58). MetaNetX MNXR99213.

Genes: k141_15_50, k141_25_57, k141_25_58

Subsystem: Energy Metabolism